ModelinRefCondition_f6p_c (bgoli/cbmpy-dev): Fatty acid biosynthesis
Organism: an organism or community that the file does not name
30 reactions.
The model file names no subsystems; reactions are grouped by the subsystem or pathway that their identifiers have in BiGG, VMH, KEGG or MetaCyc, so a group may be only a fragment of its pathway.

1. stearoyl-CoA desaturase (delta-9 desaturase) (DES_9)
   2 H+ + O2 + Octadecanoyl-ACP (n-C18_0ACP) + 2 Reduced ferredoxin -> 2 H2O + cis-octadec-9-enoyl-[acyl-carrier protein] (n-C18_1) + 2 Oxidized ferredoxin  (cytosol)

2. glycerol-3-phosphate acyltransferase (C18_1) (G3PAT181_9)
   cis-octadec-9-enoyl-[acyl-carrier protein] (n-C18_1) + Glycerol 3-phosphate -> acyl carrier protein + 1-octadec-9-enoyl-sn-glycerol 3-phosphate  (cytosol)

3. 1-octadec-enoyl-sn-glycerol 3-phosphate O-acyltransferase (n-C18_1) (AGPAT181_9)
   1-octadec-9-enoyl-sn-glycerol 3-phosphate + cis-octadec-9-enoyl-[acyl-carrier protein] (n-C18_1) -> acyl carrier protein + 1,2-dioctadec-9-enoyl-sn-glycerol 3-phosphate  (cytosol)

4. CDP-diacylglycerol synthetase (n-C18_1) (DASYN181_9)
   H+ + 1,2-dioctadec-9-enoyl-sn-glycerol 3-phosphate + CTP -> Diphosphate + CDP-1,2-dioctadec-9-enoylglycerol  (cytosol)

5. Phosphatidylglycerol synthase (n-C18_1) (PGSA181_9)
   CDP-1,2-dioctadec-9-enoylglycerol + Glycerol 3-phosphate -> H+ + CMP + Phosphatidylglycerophosphate (dioctadec-9-enoyl, n-C18_1)  (cytosol)

6. phosphatidylglycerol phosphate phosphatase (n-C18_1) (PGPP181_9)
   H2O + Phosphatidylglycerophosphate (dioctadec-9-enoyl, n-C18_1) -> Phosphate + Phosphatidylglycerol (dioctadec-9-enoyl, n-C18_1)  (cytosol)

7. stearoyl-CoA desaturase (delta-12 desaturase) (DES_12)
   2 H+ + O2 + cis-octadec-9-enoyl-[acyl-carrier protein] (n-C18_1) + 2 Reduced ferredoxin -> 2 H2O + linoleoyl-ACP (n-C18_2ACP) + 2 Oxidized ferredoxin  (cytosol)

8. stearoyl-CoA desaturase (delta-6 desaturase) (DES_6B)
   2 H+ + O2 + linoleoyl-ACP (n-C18_2ACP) + 2 Reduced ferredoxin -> 2 H2O + G-linolenoilACP + 2 Oxidized ferredoxin  (cytosol)

9. 1-octadec-enoyl-sn-glycerol 3-phosphate O-acyltransferase (n-C18_3) (AGPAT183_6_9_12)
   1-octadec-6-9-12trienoyl-sn-glycerol 3-phosphate + G-linolenoilACP -> acyl carrier protein + 1,2-dioctadec-6-9-12-trienoyl-sn-glycerol 3-phosphate  (cytosol)

10. CDP-diacylglycerol synthetase (n-C18_3) (DASYN183_6_9_12)
   H+ + 1,2-dioctadec-6-9-12-trienoyl-sn-glycerol 3-phosphate + CTP -> Diphosphate + CDP-1,2-dioctadec-6-9-12-trienoylglycerol  (cytosol)

11. Phosphatidylglycerol synthase (n-C18_3) (PGSA183_6_9_12)
   CDP-1,2-dioctadec-6-9-12-trienoylglycerol + Glycerol 3-phosphate -> H+ + CMP + Phosphatidylglycerophosphate (dioctadec-6-9-12-trienoyl, n-C18_3)  (cytosol)

12. phosphatidylglycerol phosphate phosphatase (n-C18_3) (PGPP183_6_9_12)
   H2O + Phosphatidylglycerophosphate (dioctadec-6-9-12-trienoyl, n-C18_3) -> Phosphate + Phosphatidylglycerol (dioctadec-6-9-12-trienoyl, n-C18_3)  (cytosol)

13. glycerol-3-phosphate acyltransferase (C18_4) (G3PAT184_6_9_12_15)
   G-linolenoilACP + Glycerol 3-phosphate -> acyl carrier protein + 1-octadec-6-9-12trienoyl-sn-glycerol 3-phosphate  (cytosol)

14. 1-octadec-enoyl-sn-glycerol 3-phosphate O-acyltransferase (n-C18_2) (AGPAT182_9_12)
   1-octadec-9-12-dienoyl-sn-glycerol 3-phosphate + linoleoyl-ACP (n-C18_2ACP) -> acyl carrier protein + 1,2-dioctadec-9-12-dienoyl-sn-glycerol 3-phosphate  (cytosol)

15. CDP-diacylglycerol synthetase (n-C18_2) (DASYN182_9_12)
   H+ + 1,2-dioctadec-9-12-dienoyl-sn-glycerol 3-phosphate + CTP -> Diphosphate + CDP-1,2-dioctadec-9-12-dienoylglycerol  (cytosol)

16. Phosphatidylglycerol synthase (n-C18_2) (PGSA182_9_12)
   CDP-1,2-dioctadec-9-12-dienoylglycerol + Glycerol 3-phosphate -> H+ + CMP + Phosphatidylglycerophosphate (dioctadec-9-12-dienoyl, n-C18_2)  (cytosol)

17. phosphatidylglycerol phosphate phosphatase (n-C18_2) (PGPP182_9_12)
   H2O + Phosphatidylglycerophosphate (dioctadec-9-12-dienoyl, n-C18_2) -> Phosphate + Phosphatidylglycerol (dioctadec-9-12-dienoyl, n-C18_2)  (cytosol)

18. stearoyl-CoA desaturase (delta-15 desaturase) (DES_15)
   2 H+ + O2 + linoleoyl-ACP (n-C18_2ACP) + 2 Reduced ferredoxin -> 2 H2O + 2 Oxidized ferredoxin + A-lineloyl-ACP (n-C18_3ACP)  (cytosol)

19. glycerol-3-phosphate acyltransferase (C18_3) (G3PAT183_9_12_15)
   A-lineloyl-ACP (n-C18_3ACP) + Glycerol 3-phosphate -> acyl carrier protein + 1-octadec-9-12-15-trienoyl-sn-glycerol 3-phosphate  (cytosol)

20. 1-octadec-enoyl-sn-glycerol 3-phosphate O-acyltransferase (n-C18_3) (AGPAT183_9_12_15)
   A-lineloyl-ACP (n-C18_3ACP) + 1-octadec-9-12-15-trienoyl-sn-glycerol 3-phosphate -> acyl carrier protein + 1,2-dioctadec-9-12-15-trienoyl-sn-glycerol 3-phosphate  (cytosol)

21. CDP-diacylglycerol synthetase (n-C18_3) (DASYN183_9_12_15)
   H+ + 1,2-dioctadec-9-12-15-trienoyl-sn-glycerol 3-phosphate + CTP -> Diphosphate + CDP-1,2-dioctadec-9-12-15-trienoylglycerol  (cytosol)

22. Phosphatidylglycerol synthase (n-C18_3) (PGSA183_9_12_15)
   CDP-1,2-dioctadec-9-12-15-trienoylglycerol + Glycerol 3-phosphate -> H+ + CMP + Phosphatidylglycerophosphate (dioctadec-9-12-15-trienoyl, n-C18_3)  (cytosol)

23. phosphatidylglycerol phosphate phosphatase (n-C18_3) (PGPP183_9_12_15)
   H2O + Phosphatidylglycerophosphate (dioctadec-9-12-15-trienoyl, n-C18_3) -> Phosphate + Phosphatidylglycerol (dioctadec-9-12-15-trienoyl, n-C18_3)  (cytosol)

24. stearoyl-CoA desaturase (delta-6 desaturase) (DES_6)
   2 H+ + O2 + 2 Reduced ferredoxin + A-lineloyl-ACP (n-C18_3ACP) -> 2 H2O + OctadecatetraenoilACP + 2 Oxidized ferredoxin  (cytosol)

25. glycerol-3-phosphate acyltransferase (C18_3) (G3PAT183_6_9_12)
   OctadecatetraenoilACP + Glycerol 3-phosphate -> acyl carrier protein + 1-octadec-6-9-12-15-tetraenoyl-sn-glycerol 3-phosphate  (cytosol)

26. 1-octadec-enoyl-sn-glycerol 3-phosphate O-acyltransferase (n-C18_4) (AGPAT184_6_9_12_15)
   1-octadec-6-9-12-15-tetraenoyl-sn-glycerol 3-phosphate + OctadecatetraenoilACP -> acyl carrier protein + 1,2-dioctadec-6-9-12-15-tetraenoyl-sn-glycerol 3-phosphate  (cytosol)

27. CDP-diacylglycerol synthetase (n-C18_4) (DASYN184_6_9_12_15)
   H+ + 1,2-dioctadec-6-9-12-15-tetraenoyl-sn-glycerol 3-phosphate + CTP -> Diphosphate + CDP-1,2-dioctadec-6-9-12-15-tetraenoylglycerol  (cytosol)

28. Phosphatidylglycerol synthase (n-C18_4) (PGSA184_6_9_12_15)
   CDP-1,2-dioctadec-6-9-12-15-tetraenoylglycerol + Glycerol 3-phosphate -> H+ + CMP + Phosphatidylglycerophosphate (dioctadec-6-9-12-15-tetraenoyl, n-C18_4)  (cytosol)

29. phosphatidylglycerol phosphate phosphatase (n-C18_4) (PGPP184_6_9_12_15)
   H2O + Phosphatidylglycerophosphate (dioctadec-6-9-12-15-tetraenoyl, n-C18_4) -> Phosphate + Phosphatidylglycerol (dioctadec-6-9-12-15-tetraenoyl, n-C18_4)  (cytosol)

30. glycerol-3-phosphate acyltransferase (C18_2) (G3PAT182_9_12)
   linoleoyl-ACP (n-C18_2ACP) + Glycerol 3-phosphate -> acyl carrier protein + 1-octadec-9-12-dienoyl-sn-glycerol 3-phosphate  (cytosol)